One subsystem of 392828.3 (emmamglass/ProbioticsAndWomensHealth), a genome-scale metabolic model of Actinomadura chibensis: 7 reactions and 12 genes.
The model file names no subsystems; reactions are grouped by the subsystem or pathway that their identifiers have in BiGG, VMH, KEGG or MetaCyc, so a group may be only a fragment of its pathway.
Identifiers like actw:F7P10_31715 are KEGG genes, often of other species, which seem to stand in for this genome's matching genes.

1. rxn03724, EC 1.14.12.12
   Ethylenzene => Styrene + 2 H+  (cytosol)
   Genes: actw:F7P10_31715

2. rxn11656, EC 1.14.12.12
   NADH + O2 + H+ + Ethylenzene => (S)-1-Phenylethanol + H2O + NAD  (cytosol)
   Genes: actw:F7P10_31715

3. rxn11657, EC 1.14.12.12
   NADH + O2 + H+ + (S)-1-Phenylethanol => Acetophenone + 2 H2O + NAD  (cytosol)
   Genes: actw:F7P10_31715

4. rxn03727, EC 1.14.12.12
   O2 + 2 Acetophenone => 2 2-Hydroxyacetophenone  (cytosol)
   Genes: actw:F7P10_31715

5. R05506, EC 2.3.1.-, 2.3.1.16
   Benzoyl acetyl-CoA + CoA <=> Benzoyl-CoA + Acetyl-CoA  (cytosol)
   Genes: cef:CE0673 or afo:Afer_0085 or shy:SHJG_1758 or actw:F7P10_05685 or mmar:MODMU_5262 or actw:F7P10_04260 or fre:Franean1_4557

6. 2-Hydroxy-6-oxo-octa-2,4-dienoate acylhydrolase, EC 3.7.1.-
   2-Hydroxy-6-oxo-octa-2,4-dienoate + H2O => H+ + Propionate + Oxopent-4-enoate  (cytosol)
   Genes: cwo:Cwoe_0433

7. rxn03740, EC 1.14.12.-
   NADH + O2 + H+ + Ethylenzene => cis-1,2-Dihydro-3-ethylcatechol + NAD  (cytosol)
   Genes: cwo:Cwoe_0435 or cwo:Cwoe_0434 or cwo:Cwoe_0436

Genes: actw:F7P10_31715, cef:CE0673, afo:Afer_0085, shy:SHJG_1758, actw:F7P10_05685, mmar:MODMU_5262, actw:F7P10_04260, fre:Franean1_4557, cwo:Cwoe_0433, cwo:Cwoe_0435, cwo:Cwoe_0434, cwo:Cwoe_0436

Subsystem: Ethylbenzene degradation